Cardiolipin Biosynthesis CL(15:0/19:0/a-21:0/i-22:0) (SMP0662604)

Organism: Rattus norvegicus
Category: Metabolite Pathway / Metabolic
Propagated by homology from SMP0222088

Description:
Cardiolipin (CL) is an important component of the inner mitochondrial membrane where it constitutes about 20% of the total lipid composition. It is essential for the optimal function of numerous enzymes that are involved in mitochondrial energy metabolism (Wikipedia). Cardiolipin biosynthesis occurs mainly in the mitochondria, but there also exists an alternative synthesis route for CDP-diacylglycerol that takes place in the endoplasmic reticulum. This second route may supplement this pathway. All membrane-localized enzymes are coloured dark green in the image. First, dihydroxyacetone phosphate (or glycerone phosphate) from glycolysis is used by the cytosolic enzyme glycerol-3-phosphate dehydrogenase [NAD(+)] to synthesize sn-glycerol 3-phosphate. Second, the mitochondrial outer membrane enzyme glycerol-3-phosphate acyltransferase esterifies an acyl-group to the sn-1 position of sn-glycerol 3-phosphate to form 1-acyl-sn-glycerol 3-phosphate (lysophosphatidic acid or LPA). Third, the enzyme 1-acyl-sn-glycerol-3-phosphate acyltransferase converts LPA into phosphatidic acid (PA or 1,2-diacyl-sn-glycerol 3-phosphate) by esterifying an acyl-group to the sn-2 position of the glycerol backbone. PA is then transferred to the inner mitochondrial membrane to continue cardiolipin synthesis. Fourth, magnesium-dependent phosphatidate cytidylyltransferase catalyzes the conversion of PA into CDP-diacylglycerol. Fifth, CDP-diacylglycerol--glycerol-3-phosphate 3-phosphatidyltransferase synthesizes phosphatidylglycerophosphate (PGP). Sixth, phosphatidylglycerophosphatase and protein-tyrosine phosphatase dephosphorylates PGP to form phosphatidylglycerol (PG). Last, cardiolipin synthase catalyzes the synthesis of cardiolipin by transferring a phosphatidyl group from a second CDP-diacylglycerol to PG. It requires a divalent metal cation cofactor.

References:
PMID 15057822, PMID 22673903, PMID 15489334, PMID 15632090